Folate biosynthesis in Alistipes finegoldii DSM 17242
Subsystem of EMBL GEMs Alistipes finegoldii DSM 17242, a genome-scale metabolic model of Alistipes finegoldii DSM 17242. It holds 3 reactions and 3 genes.
The model file names no subsystems; reactions are grouped by the subsystem or pathway that their identifiers have in BiGG, VMH, KEGG or MetaCyc, so a group may be only a fragment of its pathway.

1. Dihydroneopterin aldolase
   Dihydroneopterin => Glycolaldehyde + 2 Amino 4 hydroxy 6 hydroxymethyl 7 8 dihydropteridine  (cytosol)
   Genes: WP_009596750.1 or folK [WP_009599135_1]

2. Dihydropteroate synthase
   4-Aminobenzoate + 2 Amino 4 hydroxy 6 hydroxymethyl 7 8 dihydropteridine => Dihydropteroate + H2O  (cytosol)
   Genes: WP_014776278.1

3. PABB, EC 2.6.1.85
   Chorismate + Ammonium => 4-amino-4-deoxychorismate + H2O  (cytosol)

Genes: WP_009596750.1, folK, WP_014776278.1